A KEGG organism pathway
Organism: Pseudomonas sp. CCOS 191 (Prokaryotes > Bacteria > other Gammaproteobacteria > Pseudomonas) (part 8 of 9)
Projected from a reference pathway through KEGG orthologs, so not all of it need apply to this organism.

Further reactions:
- 4-Hydroxybenzoate <=> 3,4-Dihydroxybenzoate. 4-Hydroxybenzoate + Oxygen + NADPH + H+ <=> 3,4-Dihydroxybenzoate + NADP+ + H2O (R01298, EC 1.14.13.2). Catalysed by p-hydroxybenzoate 3-monooxygenase: pobA (CCOS191_2391).
- 2-Polyprenyl-6-methoxyphenol <=> 2-Polyprenyl-6-methoxy-1,4-benzoquinone. 2-Polyprenyl-6-methoxyphenol + Oxygen <=> 2-Polyprenyl-6-methoxy-1,4-benzoquinone + H2O (R08773, EC 1.14.13.-). Catalysed by 2-octaprenyl-6-methoxyphenol hydroxylase: CCOS191_0210.
- 2-Polyprenyl-6-methoxy-1,4-benzoquinone <=> 2-Polyprenyl-3-methyl-6-methoxy-1,4-benzoquinone. 2-Polyprenyl-6-methoxy-1,4-benzoquinone + S-Adenosyl-L-methionine <=> 2-Polyprenyl-3-methyl-6-methoxy-1,4-benzoquinone + S-Adenosyl-L-homocysteine (R08774). Catalysed by demethylmenaquinone methyltransferase / 2-methoxy-6-polyprenyl-1,4-benzoquinol methylase: ubiE.
- 2-Polyprenyl-3-methyl-6-methoxy-1,4-benzoquinone <=> 2-Polyprenyl-3-methyl-5-hydroxy-6-methoxy-1,4-benzoquinone. 2-Polyprenyl-3-methyl-6-methoxy-1,4-benzoquinone + Reduced acceptor + Oxygen <=> 2-Polyprenyl-3-methyl-5-hydroxy-6-methoxy-1,4-benzoquinone + Acceptor + H2O (R08775, EC 1.14.13.-). Catalysed by 3-demethoxyubiquinol 3-hydroxylase: coq7.
- Links Ubiquinol and Ubiquinone. 2 Ubiquinol + Oxygen + 4 H+ <=> 2 Ubiquinone + 2 H2O + 4 H+ (R11325, EC 7.1.1.7). Catalysed by cytochrome bd ubiquinol oxidase subunit I: CCOS191_4664; cytochrome bd ubiquinol oxidase subunit II: CCOS191_4663.
- Links Ubiquinol and Ubiquinone. 2 Ubiquinol + Oxygen + 8 H+ <=> 2 Ubiquinone + 2 H2O + 8 H+ (R11335, EC 7.1.1.3). Catalysed by cytochrome o ubiquinol oxidase subunit II: cyoA (CCOS191_4465); cytochrome o ubiquinol oxidase subunit I: cyoB (CCOS191_4464).
- Carboxynorspermidine <=> Norspermidine. Carboxynorspermidine <=> Norspermidine + CO2 (R09082, EC 4.1.1.96). Catalysed by carboxynorspermidine decarboxylase: nspC (CCOS191_3090).
- meso-2,6-Diaminoheptanedioate <=> UDP-N-acetylmuramoyl-L-alanyl-gamma-D-glutamyl-meso-2,6-diaminopimelate. ATP + UDP-N-acetylmuramoyl-L-alanyl-D-glutamate + meso-2,6-Diaminoheptanedioate <=> ADP + Orthophosphate + UDP-N-acetylmuramoyl-L-alanyl-gamma-D-glutamyl-meso-2,6-diaminopimelate (R02788, EC 6.3.2.13). Catalysed by UDP-N-acetylmuramoyl-L-alanyl-D-glutamate--2,6-diaminopimelate ligase: murE (CCOS191_4398).
- UDP-N-acetylmuramoyl-L-alanyl-gamma-D-glutamyl-meso-2,6-diaminopimelate <=> UDP-N-acetylmuramoyl-L-alanyl-D-glutamyl-6-carboxy-L-lysyl-D-alanyl-D-alanine. ATP + UDP-N-acetylmuramoyl-L-alanyl-gamma-D-glutamyl-meso-2,6-diaminopimelate + D-Alanyl-D-alanine <=> ADP + Orthophosphate + UDP-N-acetylmuramoyl-L-alanyl-D-glutamyl-6-carboxy-L-lysyl-D-alanyl-D-alanine (R04617, EC 6.3.2.10). Catalysed by UDP-N-acetylmuramoyl-tripeptide--D-alanyl-D-alanine ligase: murF (CCOS191_4397).
- UDP-N-acetylmuramoyl-L-alanyl-D-glutamyl-6-carboxy-L-lysyl-D-alanyl-D-alanine <=> Undecaprenyl-diphospho-N-acetylmuramoyl-L-alanyl-D-glutamyl-meso-2,6-diaminopimeloyl-D-alanyl-D-alanine. UDP-N-acetylmuramoyl-L-alanyl-D-glutamyl-6-carboxy-L-lysyl-D-alanyl-D-alanine + di-trans,poly-cis-Undecaprenyl phosphate <=> UMP + Undecaprenyl-diphospho-N-acetylmuramoyl-L-alanyl-D-glutamyl-meso-2,6-diaminopimeloyl-D-alanyl-D-alanine (R05630, EC 2.7.8.13). Catalysed by phospho-N-acetylmuramoyl-pentapeptide-transferase: mraY (CCOS191_4396).
- Undecaprenyl-diphospho-N-acetylmuramoyl-L-alanyl-D-glutamyl-meso-2,6-diaminopimeloyl-D-alanyl-D-alanine <=> Undecaprenyl-diphospho-N-acetylmuramoyl-(N-acetylglucosamine)-L-alanyl-D-glutamyl-meso-2,6-diaminopimeloyl-D-alanyl-D-alanine. Undecaprenyl-diphospho-N-acetylmuramoyl-L-alanyl-D-glutamyl-meso-2,6-diaminopimeloyl-D-alanyl-D-alanine + UDP-N-acetyl-alpha-D-glucosamine <=> Undecaprenyl-diphospho-N-acetylmuramoyl-(N-acetylglucosamine)-L-alanyl-D-glutamyl-meso-2,6-diaminopimeloyl-D-alanyl-D-alanine + UDP (R05032, EC 2.4.1.227). Catalysed by UDP-N-acetylglucosamine--N-acetylmuramyl-(pentapeptide) pyrophosphoryl-undecaprenol N-acetylglucosamine transferase: murG (CCOS191_4393).
- UDP-glucose <=> D-Glucose 1-phosphate. UDP-glucose + H2O <=> UMP + D-Glucose 1-phosphate (R00287, EC 3.6.1.9). Catalysed by nucleoside triphosphate diphosphatase: mazG.
- Cellobiose <=> D-Glucose. Cellobiose + H2O <=> 2 D-Glucose (R00306, EC 3.2.1.21). Catalysed by beta-glucosidase: bglX.
- Cellodextrin <=> Cellobiose. Cellodextrin + (n-2) H2O <=> (n-2) D-Glucose + Cellobiose (R02887, EC 3.2.1.21). Catalysed by beta-glucosidase: bglX.
- beta-D-Glucoside <=> D-Glucose. beta-D-Glucoside + H2O <=> D-Glucose + ROH (R03527, EC 3.2.1.21). Catalysed by beta-glucosidase: bglX.
- 5-Dehydro-4-deoxy-D-glucarate <=> 2,5-Dioxopentanoate. 5-Dehydro-4-deoxy-D-glucarate <=> 2,5-Dioxopentanoate + H2O + CO2 (R02279, EC 4.2.1.41). Catalysed by 5-dehydro-4-deoxyglucarate dehydratase: CCOS191_2362.
- O-Succinyl-L-homoserine <=> L-Homocysteine. O-Succinyl-L-homoserine + Hydrogen sulfide <=> L-Homocysteine + Succinate (R01288, EC 2.5.1.-). Catalysed by O-succinylhomoserine sulfhydrylase: metZ (CCOS191_3635).
- (Indol-3-yl)acetamide <=> Indole-3-acetate. (Indol-3-yl)acetamide + H2O <=> Indole-3-acetate + Ammonia (R03096, EC 3.5.1.4). Catalysed by amidase: CCOS191_3132.
- 3-Indoleacetonitrile <=> Indole-3-acetate. 3-Indoleacetonitrile + 2 H2O <=> Indole-3-acetate + Ammonia (R03093, EC 3.5.5.1). Catalysed by nitrilase: CCOS191_1903.
- 4-Hydroxybenzoyl-CoA <=> 4-Hydroxybenzoate. 4-Hydroxybenzoyl-CoA + H2O <=> 4-Hydroxybenzoate + CoA (R01301, EC 3.1.2.23). Catalysed by 4-hydroxybenzoyl-CoA thioesterase: CCOS191_4073.
- Phenylacetyl-CoA <=> Phenylacetic acid. Phenylacetyl-CoA + H2O <=> Phenylacetic acid + CoA (R09840, EC 3.1.2.-). Catalysed by acyl-CoA thioesterase: CCOS191_2662.
- 3,4-Dihydroxyphenylacetaldehyde <=> 3,4-Dihydroxyphenylacetate. 3,4-Dihydroxyphenylacetaldehyde + NAD+ + H2O <=> 3,4-Dihydroxyphenylacetate + NADH + H+ (R03300, EC 1.2.1.39). Catalysed by phenylacetaldehyde dehydrogenase: dhaS, feaB.
- 3-Hydroxyanthranilate <=> Cinnavalininate. 2 3-Hydroxyanthranilate + 4 Oxygen <=> Cinnavalininate + 2 Superoxide + 2 Hydrogen peroxide + 2 H+ (R02670, EC 1.11.1.21, 1.11.1.6). Catalysed by catalase: katE (CCOS191_0072), CCOS191_2961, katA (CCOS191_4841); catalase-peroxidase: katG.
- Nicotinate D-ribonucleotide <=> Nicotinate. Nicotinate D-ribonucleotide + Diphosphate + ADP + Orthophosphate <=> Nicotinate + 5-Phospho-alpha-D-ribose 1-diphosphate + ATP + H2O + H+ (R01724, EC 6.3.4.21). Catalysed by nicotinate phosphoribosyltransferase: pncB (CCOS191_0615), pncB1 (CCOS191_2978).
- Nicotinate <=> Nicotinamide. Nicotinamide + H2O <=> Nicotinate + Ammonia (R01268, EC 3.5.1.19). Catalysed by nicotinamidase/pyrazinamidase: CCOS191_2977.
- Nicotinate D-ribonucleotide <=> Deamino-NAD+. Deamino-NAD+ + H2O <=> AMP + Nicotinate D-ribonucleotide (R03004, EC 3.6.1.22, 3.6.1.9). Catalysed by NAD+ diphosphatase: nudC (CCOS191_3331); nucleoside triphosphate diphosphatase: mazG.
- Nicotinate D-ribonucleotide <=> Nicotinate D-ribonucleoside. Nicotinate D-ribonucleotide + H2O <=> Nicotinate D-ribonucleoside + Orthophosphate (R03346, EC 3.1.3.5). Catalysed by 5'-nucleotidase: CCOS191_2340; 5'/3'-nucleotidase: surE.
- NAD+ <=> NADP+. ATP + NAD+ <=> ADP + NADP+ (R00104, EC 2.7.1.23). Catalysed by NAD+ kinase: ppnK (CCOS191_1565).
- NAD+ <=> NADP+. NADPH + NAD+ <=> NADP+ + NADH (R00112, EC 1.6.1.1). Catalysed by NAD(P) transhydrogenase: sthA (CCOS191_3576).
- NAD+ <=> Nicotinamide. NAD+ + Histone N6-acetyl-L-lysine + H2O <=> Nicotinamide + Histone-L-lysine + O-Acetyl-ADP-ribose + H+ (R10633, EC 2.3.1.286). Catalysed by NAD-dependent protein deacetylase/lipoamidase: cobB1 (CCOS191_1978).
- NAD+ <=> Nicotinamide. NAD+ + Protein N6-acetyl-L-lysine + H2O <=> Nicotinamide + Protein lysine + O-Acetyl-ADP-ribose + H+ (R10634, EC 2.3.1.286). Catalysed by NAD-dependent protein deacetylase/lipoamidase: cobB1.
- NAD+ <=> NADP+. NADPH + NAD+ + H+ <=> NADP+ + NADH + H+ (R13176, EC 7.1.1.1). Catalysed by proton-translocating NAD(P)+ transhydrogenase subunit alpha: pntAA (CCOS191_5155), CCOS191_5156; proton-translocating NAD(P)+ transhydrogenase subunit beta: pntB (CCOS191_5157).
- dGDP <=> dGTP. dGTP + Pyruvate <=> dGDP + Phosphoenolpyruvate (R01858, EC 2.7.1.40). Catalysed by pyruvate kinase: pyk, pykA.
- dGDP <=> dGMP. ATP + dGMP <=> ADP + dGDP (R02090, EC 2.7.4.8). Catalysed by guanylate kinase: gmk.
- dCDP <=> dCMP. ATP + dCMP <=> ADP + dCDP (R01665, EC 2.7.4.25). Catalysed by CMP/dCMP kinase: cmk.
- 4-Methyl-2-oxopentanoate <=> L-Leucine. L-Leucine + H2O + NAD+ <=> 4-Methyl-2-oxopentanoate + Ammonia + NADH + H+ (R01088, EC 1.4.1.9). Catalysed by leucine dehydrogenase: ldh.
- Links Enzyme N6-(lipoyl)lysine + 4-Methyl-2-oxopentanoate and [Dihydrolipoyllysine-residue (2-methylpropanoyl)transferase] S-(3-methylbutanoyl)dihydrolipoyllysine. 4-Methyl-2-oxopentanoate + Enzyme N6-(lipoyl)lysine <=> [Dihydrolipoyllysine-residue (2-methylpropanoyl)transferase] S-(3-methylbutanoyl)dihydrolipoyllysine + CO2 (R01702, EC 1.2.4.4). Catalysed by 2-oxoisovalerate dehydrogenase E1 component subunit alpha: bkdA1; 2-oxoisovalerate dehydrogenase E1 component subunit beta: bkdA2.
- GDP-mannose <=> GDP-D-mannuronate. GDP-mannose + H2O + 2 NAD+ <=> GDP-D-mannuronate + 2 NADH + 2 H+ (R00880, EC 1.1.1.132). Catalysed by GDP-mannose 6-dehydrogenase: algD1 (CCOS191_0912), algD2 (CCOS191_2029).
- GDP-D-mannuronate <=> (beta-D-Mannuronate)n. GDP-D-mannuronate + (beta-D-Mannuronate)n <=> (beta-D-Mannuronate)n + GDP (R08692, EC 2.4.1.33). Catalysed by mannuronan synthase: alg8a (CCOS191_0911), alg8b (CCOS191_2028); mannuronan synthase: alg44 (CCOS191_0910), CCOS191_2027.
- (beta-D-Mannuronate)n <=> (Alginate)n (R08693, EC 5.1.3.37). Catalysed by mannuronan 5-epimerase: algG (CCOS191_0907), CCOS191_2019.
- (Alginate)n <=> Oligouronide with 4-deoxy-alpha-L-erythro-hex-4-enopyranuronosyl group (R03706, EC 4.2.2.3). Catalysed by poly(beta-D-mannuronate) lyase: algL (CCOS191_0905), CCOS191_2020.
- L-Alanine <=> D-Alanine (R00401, EC 5.1.1.1). Catalysed by alanine racemase: alr (CCOS191_5165).
- Formate <=> CO2. Formate + NAD+ <=> H+ + CO2 + NADH (R00519, EC 1.17.1.9). Catalysed by formate dehydrogenase major subunit: CCOS191_3484, fdoG1 (CCOS191_4834), fdoG2 (CCOS191_4835); formate dehydrogenase iron-sulfur subunit: CCOS191_3485, fdoH (CCOS191_4833); formate dehydrogenase subunit delta: CCOS191_3483; formate dehydrogenase subunit gamma: CCOS191_3486, fdoI (CCOS191_4832).
- L-Citrulline <=> L-Arginine. L-Arginine + H2O <=> L-Citrulline + Ammonia (R00552, EC 3.5.3.6). Catalysed by arginine deiminase: arcA (CCOS191_1006).
- 4-Guanidinobutanamide <=> 4-Guanidinobutanoate. 4-Guanidinobutanamide + H2O <=> 4-Guanidinobutanoate + Ammonia (R03180, EC 3.5.1.4). Catalysed by amidase: CCOS191_3132.
- 4-Guanidinobutanoate <=> 4-Aminobutanoate. 4-Guanidinobutanoate + H2O <=> 4-Aminobutanoate + Urea (R01990, EC 3.5.3.7). Catalysed by guanidinobutyrase: AGMAT (CCOS191_1384).
- 4-Guanidinobutanal <=> 4-Guanidinobutanoate. 4-Guanidinobutanal + NAD+ + H2O <=> 4-Guanidinobutanoate + NADH + H+ (R03177, EC 1.2.1.54). Catalysed by 4-guanidinobutyraldehyde dehydrogenase / NAD-dependent aldehyde dehydrogenase: puuC3 (CCOS191_5174).
- L-Arginine <=> 5-Guanidino-2-oxopentanoate. L-Arginine + Pyruvate <=> 5-Guanidino-2-oxopentanoate + L-Alanine (R08197, EC 2.6.1.84). Catalysed by arginine:pyruvate transaminase: aruH (CCOS191_2783).
- Indole <=> L-Tryptophan. L-Serine + Indole <=> L-Tryptophan + H2O (R00674, EC 4.2.1.20). Catalysed by tryptophan synthase alpha chain: trpA; tryptophan synthase beta chain: trpB.
- 3-Dehydroshikimate <=> Shikimate. Shikimate + PQQ <=> 3-Dehydroshikimate + PQQH2 (R02415, EC 1.1.5.8). Catalysed by quinate dehydrogenase (quinone): qumA (CCOS191_2952).
- 3-Dehydroshikimate <=> Shikimate. Shikimate + NAD+ <=> 3-Dehydroshikimate + NADH + H+ (R06847, EC 1.1.1.24). Catalysed by quinate/shikimate dehydrogenase (NAD+): aroE2 (CCOS191_3120).
- Pyridoxal phosphate <=> Pyridoxamine phosphate. Pyridoxamine phosphate + H2O + Oxygen <=> Pyridoxal phosphate + Ammonia + Hydrogen peroxide (R00277, EC 1.4.3.5). Catalysed by pyridoxamine 5'-phosphate oxidase: pdxH.
- Pyridoxamine phosphate <=> Pyridoxamine. ATP + Pyridoxamine <=> ADP + Pyridoxamine phosphate (R02493, EC 2.7.1.35). Catalysed by pyridoxine kinase: pdxY.
- D-Glucono-1,5-lactone <=> D-Glucose. D-Glucose + Ubiquinone <=> D-Glucono-1,5-lactone + Ubiquinol (R06620, EC 1.1.5.2). Catalysed by quinoprotein glucose dehydrogenase: gdhA1 (CCOS191_4157).
- D-Gluconic acid <=> 6-Phospho-D-gluconate. ATP + D-Gluconic acid <=> ADP + 6-Phospho-D-gluconate (R01737, EC 2.7.1.12). Catalysed by gluconokinase: CCOS191_2771.
- O-Phospho-L-serine <=> L-Cysteine. O-Phospho-L-serine + Hydrogen sulfide <=> L-Cysteine + Orthophosphate (R07274, EC 2.5.1.47). Catalysed by cysteine synthase: cysK.
- Tryptamine <=> Indole-3-acetaldehyde. Tryptamine + H2O + Oxygen <=> Indole-3-acetaldehyde + Ammonia + Hydrogen peroxide (R02173, EC 1.4.3.4). Catalysed by monoamine oxidase: CCOS191_0507, CCOS191_2646, CCOS191_3025, CCOS191_3034, CCOS191_3230, CCOS191_3239.
- 3-Hydroxy-9,10-secoandrosta-1,3,5(10)-triene-9,17-dione <=> 3,4-Dihydroxy-9,10-secoandrosta-1,3,5(10)-triene-9,17-dione. 3-Hydroxy-9,10-secoandrosta-1,3,5(10)-triene-9,17-dione + Reduced FMN + Oxygen <=> 3,4-Dihydroxy-9,10-secoandrosta-1,3,5(10)-triene-9,17-dione + FMN + H2O (R09819, EC 1.14.14.12). Catalysed by 3-hydroxy-9,10-secoandrosta-1,3,5(10)-triene-9,17-dione monooxygenase reductase component: CCOS191_2195, CCOS191_3498.
- Thymine <=> Thymidine. Thymidine + Orthophosphate <=> Thymine + 2-Deoxy-D-ribose 1-phosphate (R01570, EC 2.4.2.2). Catalysed by purine/pyrimidine-nucleoside phosphorylase: CCOS191_3669.
- dTTP <=> dTMP. dTTP + H2O <=> dTMP + Diphosphate (R11323, EC 3.6.1.9, 3.6.1.-). Catalysed by nucleoside triphosphate diphosphatase: mazG; nucleoside triphosphate pyrophosphatase: maf-1.
- dTMP <=> Thymine. dTMP + H2O <=> Thymine + 2-Deoxy-D-ribose 1-phosphate (R12956, EC 3.2.2.10). Catalysed by pyrimidine/purine-5'-nucleotide nucleosidase: ygdH.
- Thymidine <=> dTMP. dTMP + H2O <=> Thymidine + Orthophosphate (R01569, EC 3.1.3.5). Catalysed by 5'-nucleotidase: CCOS191_2340; 5'/3'-nucleotidase: surE.
- 7,8-Diaminononanoate <=> 8-Amino-7-(carboxyamino)nonanoate. 7,8-Diaminononanoate + CO2 <=> 8-Amino-7-(carboxyamino)nonanoate (R12933, EC 6.3.3.3). Catalysed by dethiobiotin synthetase: bioD.
- 3-Hydroxypimeloyl-CoA <=> 3-Oxopimeloyl-CoA. 3-Hydroxypimeloyl-CoA + NAD+ <=> 3-Oxopimeloyl-CoA + NADH + H+ (R05305, EC 1.1.1.35). Catalysed by 3-hydroxyacyl-CoA dehydrogenase / enoyl-CoA hydratase / 3-hydroxybutyryl-CoA epimerase / enoyl-CoA isomerase: fadB.
- 3-Oxopimeloyl-CoA <=> Glutaryl-CoA. 3-Oxopimeloyl-CoA + CoA <=> Glutaryl-CoA + Acetyl-CoA (R05586, EC 2.3.1.16). Catalysed by acetyl-CoA acyltransferase: fadA.
- Biotin <=> Biotinyl-5'-AMP. ATP + Biotin <=> Diphosphate + Biotinyl-5'-AMP (R01074, EC 6.3.4.15). Catalysed by BirA family transcriptional regulator, biotin operon repressor / biotin---[acetyl-CoA-carboxylase] ligase: birA (CCOS191_4885).
- Biotinyl-5'-AMP <=> Holo-[carboxylase]. Biotinyl-5'-AMP + Apo-[carboxylase] <=> AMP + Holo-[carboxylase] (R05145, EC 6.3.4.15). Catalysed by BirA family transcriptional regulator, biotin operon repressor / biotin---[acetyl-CoA-carboxylase] ligase: birA.
- (S)-Allantoin <=> (R)(-)-Allantoin (R03925, EC 5.1.99.3). Catalysed by allantoin racemase: CCOS191_3746.
- (S)-Ureidoglycine <=> (S)-Ureidoglycolate. (S)-Ureidoglycine + H2O <=> (S)-Ureidoglycolate + Ammonia (R05554, EC 3.5.3.26). Catalysed by (S)-ureidoglycine aminohydrolase: CCOS191_2430.
- (S)-Ureidoglycolate <=> Urea. (S)-Ureidoglycolate <=> Glyoxylate + Urea (R00776, EC 4.3.2.3). Catalysed by ureidoglycolate lyase: allA (CCOS191_3710).
- Urea <=> Urea-1-carboxylate. ATP + Urea + HCO3- <=> ADP + Orthophosphate + Urea-1-carboxylate (R00774, EC 6.3.4.6). Catalysed by urea/guanidine carboxylase: CCOS191_2255.
- Urea <=> HCO3-. Urea + 2 H2O <=> HCO3- + 2 Ammonia (R13420, EC 3.5.1.5). Catalysed by urease subunit alpha: ureC (CCOS191_2874); urease subunit beta: ureB (CCOS191_2875); urease subunit gamma: CCOS191_2876.
- HCO3- <=> CO2. HCO3- + H+ <=> CO2 + H2O (R10092, EC 4.2.1.1). Catalysed by carbonic anhydrase: cynT1 (CCOS191_0056), cynT2 (CCOS191_1655).
- alpha-Maltose 1-phosphate <=> Amylose. alpha-Maltose 1-phosphate + Amylose(n) <=> Orthophosphate + Amylose(n+2) (R09994, EC 2.4.99.16). Catalysed by starch synthase (maltosyl-transferring): glgE (CCOS191_3457).
- Starch <=> Dextrin. Starch <=> Dextrin + Maltose (R02112, EC 3.2.1.1). Catalysed by maltose alpha-D-glucosyltransferase / alpha-amylase: CCOS191_3456.
- Maltodextrin <=> Maltose. Maltodextrin + H2O <=> Maltose (R11262, EC 3.2.1.1). Catalysed by maltose alpha-D-glucosyltransferase / alpha-amylase: CCOS191_3456.
- Maltose <=> alpha,alpha-Trehalose (R01557, EC 5.4.99.16). Catalysed by maltose alpha-D-glucosyltransferase / alpha-amylase: CCOS191_3456.
- Maltose <=> D-Glucose. Amylose + n D-Glucose <=> n Maltose (R05196, EC 2.4.1.25). Catalysed by 4-alpha-glucanotransferase: CCOS191_3449.
- S-Adenosyl-L-homocysteine <=> S-Inosyl-L-homocysteine. S-Adenosyl-L-homocysteine + H2O <=> S-Inosyl-L-homocysteine + Ammonia (R00193, EC 3.5.4.28). Catalysed by 5-methylthioadenosine/S-adenosylhomocysteine deaminase: mtaD.
- Tetrahydrobiopterin <=> 4a-Hydroxytetrahydrobiopterin. L-Phenylalanine + Tetrahydrobiopterin + Oxygen <=> L-Tyrosine + 4a-Hydroxytetrahydrobiopterin (R07211, EC 1.14.16.1). Catalysed by phenylalanine-4-hydroxylase: phhA.
- 4a-Hydroxytetrahydrobiopterin <=> Dihydrobiopterin. 4a-Hydroxytetrahydrobiopterin <=> Dihydrobiopterin + H2O (R04734, EC 4.2.1.96). Catalysed by 4a-hydroxytetrahydrobiopterin dehydratase: CCOS191_1424.
- Tetrahydrobiopterin <=> 7,8-Dihydrobiopterin. Tetrahydrobiopterin + NADP+ <=> 7,8-Dihydrobiopterin + NADPH + H+ (R11765, EC 1.5.1.3). Catalysed by dihydrofolate reductase: CCOS191_5028.
- L-Ornithine <=> L-Proline. L-Ornithine <=> L-Proline + Ammonia (R00671, EC 4.3.1.12). Catalysed by ornithine cyclodeaminase: arcB2 (CCOS191_1758).
- O-Acetyl-L-serine <=> S-Sulfo-L-cysteine. O-Acetyl-L-serine + Thiosulfate <=> S-Sulfo-L-cysteine + Acetate (R03132, EC 2.5.1.144). Catalysed by S-sulfo-L-cysteine synthase (O-acetyl-L-serine-dependent): cysM (CCOS191_1300).
- Naringenin <=> Naringenin 7-O-beta-D-glucoside. Naringenin 7-O-beta-D-glucoside + H2O <=> Naringenin + beta-D-Glucose (R13081, EC 3.2.1.21). Catalysed by beta-glucosidase: bglX.
- Tyramine <=> 4-Hydroxyphenylacetaldehyde. Tyramine + H2O + Oxygen <=> 4-Hydroxyphenylacetaldehyde + Ammonia + Hydrogen peroxide (R02382, EC 1.4.3.4). Catalysed by monoamine oxidase: CCOS191_0507, CCOS191_2646, CCOS191_3025, CCOS191_3034, CCOS191_3230, CCOS191_3239.
- (S)-4-Hydroxymandelonitrile <=> Dhurrin. Dhurrin + H2O <=> (S)-4-Hydroxymandelonitrile + beta-D-Glucose (R10035, EC 3.2.1.21). Catalysed by beta-glucosidase: bglX.
- Reduced FMN <=> FMN. Reduced FMN + NADP+ <=> FMN + NADPH + H+ (R05706, EC 1.5.1.38). Catalysed by FMN reductase: ssuE.
- Reduced FMN <=> Dimethylbenzimidazole. Reduced FMN + Oxygen <=> Dimethylbenzimidazole + D-Erythrose 4-phosphate + H2O (R09083, EC 1.13.11.79). Catalysed by 5,6-dimethylbenzimidazole synthase: CCOS191_1318.
- Reduced FMN <=> Prenylated FMNH2. Dimethylallyl phosphate + Reduced FMN <=> Prenylated FMNH2 + Orthophosphate (R11225, EC 2.5.1.129). Catalysed by flavin prenyltransferase: CCOS191_4773.
- 2-Hydroxyhepta-2,4-dienedioate <=> 2,4-Dihydroxyhept-2-enedioate. 2-Hydroxyhepta-2,4-dienedioate + H2O <=> 2,4-Dihydroxyhept-2-enedioate (R06897, EC 4.2.1.-). Catalysed by 2-oxo-hept-3-ene-1,7-dioate hydratase: hpcG (CCOS191_2712).
- 2-Oxohept-3-enedioate <=> 2,4-Dihydroxyhept-2-enedioate. 2-Oxohept-3-enedioate + H2O <=> 2,4-Dihydroxyhept-2-enedioate (R04132, EC 4.2.1.-). Catalysed by 2-oxo-hept-3-ene-1,7-dioate hydratase: hpcG.
- Methylamine <=> Formaldehyde. Methylamine + H2O + 2 Amicyanin <=> Formaldehyde + Ammonia + 2 Reduced amicyanin + 2 H+ (R00606, EC 1.4.9.1). Catalysed by quinohemoprotein amine dehydrogenase: CCOS191_2324.
- Formaldehyde <=> Formate. Formaldehyde + NAD+ + H2O <=> Formate + NADH + H+ (R00604, EC 1.2.1.46). Catalysed by glutathione-independent formaldehyde dehydrogenase: fdhA (CCOS191_4999).
- S-(Hydroxymethyl)glutathione <=> S-Formylglutathione. S-(Hydroxymethyl)glutathione + NAD+ <=> S-Formylglutathione + NADH + H+ (R06983, EC 1.1.1.284). Catalysed by S-(hydroxymethyl)glutathione dehydrogenase / alcohol dehydrogenase: frmA.
- S-Formylglutathione <=> Formate. S-Formylglutathione + H2O <=> Formate + Glutathione (R00527, EC 3.1.2.12). Catalysed by S-formylglutathione hydrolase: yeiG (CCOS191_1141).
- Molybdoenzyme molybdenum cofactor <=> Guanylyl molybdenum cofactor. Molybdoenzyme molybdenum cofactor + GTP <=> Guanylyl molybdenum cofactor + Diphosphate (R11581, EC 2.7.7.77). Catalysed by molybdenum cofactor guanylyltransferase: mobA (CCOS191_2126).
- Molybdoenzyme molybdenum cofactor <=> Cytidylyl molybdenum cofactor. Molybdoenzyme molybdenum cofactor + CTP <=> Cytidylyl molybdenum cofactor + Diphosphate (R11582, EC 2.7.7.76). Catalysed by molybdenum cofactor cytidylyltransferase: CCOS191_3062.
- Dopamine <=> 3,4-Dihydroxyphenylacetaldehyde. Dopamine + H2O + Oxygen <=> 3,4-Dihydroxyphenylacetaldehyde + Ammonia + Hydrogen peroxide (R04300, EC 1.4.3.4). Catalysed by monoamine oxidase: CCOS191_0507, CCOS191_2646, CCOS191_3025, CCOS191_3034, CCOS191_3230, CCOS191_3239.
- 3-Methoxytyramine <=> 3-Methoxy-4-hydroxyphenylacetaldehyde. 3-Methoxytyramine + H2O + Oxygen <=> 3-Methoxy-4-hydroxyphenylacetaldehyde + Hydrogen peroxide + Ammonia (R04890, EC 1.4.3.4). Catalysed by monoamine oxidase: CCOS191_0507, CCOS191_2646, CCOS191_3025, CCOS191_3034, CCOS191_3230, CCOS191_3239.
- 5-Oxoproline <=> L-Glutamate. ATP + 5-Oxoproline + 2 H2O <=> ADP + Orthophosphate + L-Glutamate (R00251, EC 3.5.2.9). Catalysed by 5-oxoprolinase (ATP-hydrolysing) subunit A: CCOS191_2252, CCOS191_3960; 5-oxoprolinase (ATP-hydrolysing) subunit B: CCOS191_3959; 5-oxoprolinase (ATP-hydrolysing) subunit C: CCOS191_3958.
- Propanoate <=> Propanoyl-CoA. ATP + Propanoate + CoA <=> AMP + Diphosphate + Propanoyl-CoA (R00925, EC 6.2.1.1, 6.2.1.17). Catalysed by acetyl-CoA synthetase: acsA2, acsA1b, CCOS191_1698; propionyl-CoA synthetase: CCOS191_1727.
- myo-Inositol 4-phosphate <=> myo-Inositol. myo-Inositol 4-phosphate + H2O <=> myo-Inositol + Orthophosphate (R01186, EC 3.1.3.25). Catalysed by myo-inositol-1(or 4)-monophosphatase: suhB.
- Agmatine <=> N-Carbamoylputrescine. Agmatine + H2O <=> N-Carbamoylputrescine + Ammonia (R01416, EC 3.5.3.12). Catalysed by agmatine deiminase: aguA1 (CCOS191_4527), CCOS191_4530, aguA2 (CCOS191_5065).
- N-Carbamoylputrescine <=> Putrescine. N-Carbamoylputrescine + H2O <=> Putrescine + CO2 + Ammonia (R01152, EC 3.5.1.53). Catalysed by N-carbamoylputrescine amidase: CPA (CCOS191_4528).
- 4-Aminobutyraldehyde <=> 4-Aminobutanoate. 4-Aminobutyraldehyde + NAD+ + H2O <=> 4-Aminobutanoate + NADH + H+ (R02549, EC 1.2.1.19, 1.2.1.-). Catalysed by aminobutyraldehyde dehydrogenase: prr1, prr2; 4-guanidinobutyraldehyde dehydrogenase / NAD-dependent aldehyde dehydrogenase: puuC3.
- Putrescine <=> 4-Aminobutyraldehyde. Putrescine + Pyruvate <=> 4-Aminobutyraldehyde + L-Alanine (R08714, EC 2.6.1.113). Catalysed by putrescine---pyruvate transaminase: GABA-TP1a (CCOS191_0228), CCOS191_2334.
- Carboxyspermidine <=> Spermidine. Carboxyspermidine <=> Spermidine + CO2 (R09081, EC 4.1.1.96). Catalysed by carboxynorspermidine decarboxylase: nspC.
- L-Noradrenaline <=> 3,4-Dihydroxymandelaldehyde. L-Noradrenaline + H2O + Oxygen <=> 3,4-Dihydroxymandelaldehyde + Ammonia + Hydrogen peroxide (R02532, EC 1.4.3.4). Catalysed by monoamine oxidase: CCOS191_0507, CCOS191_2646, CCOS191_3025, CCOS191_3034, CCOS191_3230, CCOS191_3239.
- 3,4-Dihydroxymandelaldehyde <=> L-Adrenaline. L-Adrenaline + H2O + Oxygen <=> 3,4-Dihydroxymandelaldehyde + Methylamine + Hydrogen peroxide (R02919, EC 1.4.3.4). Catalysed by monoamine oxidase: CCOS191_0507, CCOS191_2646, CCOS191_3025, CCOS191_3034, CCOS191_3230, CCOS191_3239.
- L-Metanephrine <=> 3-Methoxy-4-hydroxyphenylglycolaldehyde. L-Metanephrine + H2O + Oxygen <=> 3-Methoxy-4-hydroxyphenylglycolaldehyde + Hydrogen peroxide + Methylamine (R04894, EC 1.4.3.4). Catalysed by monoamine oxidase: CCOS191_0507, CCOS191_2646, CCOS191_3025, CCOS191_3034, CCOS191_3230, CCOS191_3239.
- 3,4-Dihydroxymandelaldehyde <=> 3,4-Dihydroxyphenylethyleneglycol. 3,4-Dihydroxyphenylethyleneglycol + NAD+ <=> 3,4-Dihydroxymandelaldehyde + NADH + H+ (R04880, EC 1.1.1.1). Catalysed by S-(hydroxymethyl)glutathione dehydrogenase / alcohol dehydrogenase: frmA; alcohol dehydrogenase: yiaY (CCOS191_2857).
- L-Normetanephrine <=> 3-Methoxy-4-hydroxyphenylglycolaldehyde. L-Normetanephrine + H2O + Oxygen <=> 3-Methoxy-4-hydroxyphenylglycolaldehyde + Ammonia + Hydrogen peroxide (R04893, EC 1.4.3.4). Catalysed by monoamine oxidase: CCOS191_0507, CCOS191_2646, CCOS191_3025, CCOS191_3034, CCOS191_3230, CCOS191_3239.
- Creatinine <=> N-Methylhydantoin. Creatinine + H2O <=> N-Methylhydantoin + Ammonia (R02922, EC 3.5.4.21). Catalysed by cytosine/creatinine deaminase: CCOS191_1657; cytosine/creatinine deaminase: FCA1.
- L-Glutamate 5-semialdehyde <=> L-Glutamate. L-Glutamate 5-semialdehyde + NAD+ + H2O <=> L-Glutamate + NADH + H+ (R00245, EC 1.2.1.88). Catalysed by RHH-type transcriptional regulator, proline utilization regulon repressor / proline dehydrogenase / delta 1-pyrroline-5-carboxylate dehydrogenase: putA.
- 3'-Phosphoadenylyl sulfate <=> Adenylyl sulfate. 3'-Phosphoadenylyl sulfate + H2O <=> Adenylyl sulfate + Orthophosphate (R00508, EC 3.1.3.7). Catalysed by 3'(2'), 5'-bisphosphate nucleotidase: cysQ (CCOS191_5070).
- sn-Glycerol 3-phosphate <=> Glycerone phosphate. sn-Glycerol 3-phosphate + NAD+ <=> Glycerone phosphate + NADH + H+ (R00842, EC 1.1.1.94). Catalysed by glycerol-3-phosphate dehydrogenase (NAD(P)+): gpsA (CCOS191_1637).
- sn-Glycerol 3-phosphate <=> Glycerone phosphate. sn-Glycerol 3-phosphate + NADP+ <=> Glycerone phosphate + NADPH + H+ (R00844, EC 1.1.1.94). Catalysed by glycerol-3-phosphate dehydrogenase (NAD(P)+): gpsA.
- sn-Glycerol 3-phosphate <=> Glycerol. ATP + Glycerol <=> ADP + sn-Glycerol 3-phosphate (R00847, EC 2.7.1.30). Catalysed by glycerol kinase: glpK (CCOS191_1188).
- sn-Glycerol 3-phosphate <=> Glycerone phosphate. sn-Glycerol 3-phosphate + FAD <=> Glycerone phosphate + FADH2 (R00848, EC 1.1.5.3). Catalysed by glycerol-3-phosphate dehydrogenase: glpD (CCOS191_1186).
- sn-Glycerol 3-phosphate <=> 1-Acyl-sn-glycerol 3-phosphate. Acyl phosphate + sn-Glycerol 3-phosphate <=> 1-Acyl-sn-glycerol 3-phosphate + Orthophosphate (R12241, EC 2.3.1.275). Catalysed by acyl phosphate:glycerol-3-phosphate acyltransferase: plsY (CCOS191_4931).
- 1,2-Diacyl-sn-glycerol <=> Phosphatidate. ATP + 1,2-Diacyl-sn-glycerol <=> ADP + Phosphatidate (R02240, EC 2.7.1.107). Catalysed by diacylglycerol kinase (ATP): dgkA (CCOS191_4100).
- N-Acetyl-D-glucosamine 6-phosphate <=> D-Glucosamine 6-phosphate. N-Acetyl-D-glucosamine 6-phosphate + H2O <=> D-Glucosamine 6-phosphate + Acetate (R02059, EC 3.5.1.25). Catalysed by N-acetylglucosamine-6-phosphate deacetylase: CCOS191_1047.
- 3-(Methylthio)propanoate <=> 1,2-Dihydroxy-5-(methylthio)pent-1-en-3-one. 1,2-Dihydroxy-5-(methylthio)pent-1-en-3-one + Oxygen <=> 3-(Methylthio)propanoate + Formate + CO (R07363, EC 1.13.11.53). Catalysed by 1,2-dihydroxy-3-keto-5-methylthiopentene dioxygenase: mtnD.
- 1-Aminocyclopropane-1-carboxylate <=> 2-Oxobutanoate. 1-Aminocyclopropane-1-carboxylate + H2O <=> 2-Oxobutanoate + Ammonia (R00997, EC 3.5.99.7). Catalysed by 1-aminocyclopropane-1-carboxylate deaminase: CCOS191_1562.
- Ethanolamine <=> Acetaldehyde. Ethanolamine <=> Acetaldehyde + Ammonia (R00749, EC 4.3.1.7). Catalysed by ethanolamine ammonia-lyase large subunit: eutB (CCOS191_4778); ethanolamine ammonia-lyase small subunit: eutC (CCOS191_4779).
- CDP-diacylglycerol <=> Phosphatidylglycerophosphate. CDP-diacylglycerol + sn-Glycerol 3-phosphate <=> CMP + Phosphatidylglycerophosphate (R01801, EC 2.7.8.5). Catalysed by CDP-diacylglycerol---glycerol-3-phosphate 3-phosphatidyltransferase: pgsA (CCOS191_2033), CCOS191_4674.
- Phosphatidylglycerophosphate <=> Phosphatidylglycerol. Phosphatidylglycerophosphate + H2O <=> Phosphatidylglycerol + Orthophosphate (R02029, EC 3.1.3.27). Catalysed by phosphatidylglycerophosphatase A: CCOS191_4804.
- Cardiolipin <=> Phosphatidylglycerol. 2 Phosphatidylglycerol <=> Cardiolipin + Glycerol (R07390, EC 2.7.8.-). Catalysed by cardiolipin synthase A/B: ybhO (CCOS191_2685), cls (CCOS191_5260).
- Cardiolipin <=> Phosphatidylglycerol. Phosphatidylglycerol + Phosphatidylethanolamine <=> Cardiolipin + Ethanolamine (R11062, EC 2.7.8.-). Catalysed by cardiolipin synthase C: CCOS191_5172.
- D-Glucose 6-phosphate <=> D-Glucose. ATP + D-Glucose <=> ADP + D-Glucose 6-phosphate (R00299, EC 2.7.1.2). Catalysed by glucokinase: glk.
- D-Glucose 6-phosphate <=> D-Fructose 6-phosphate (R00771, EC 5.3.1.9). Catalysed by glucose-6-phosphate isomerase: pgi2.
- Glutathione <=> Cys-Gly. Glutathione + H2O <=> Cys-Gly + L-Glutamate (R00494, EC 3.4.19.13). Catalysed by gamma-glutamyltranspeptidase / glutathione hydrolase: CCOS191_0342, ggt (CCOS191_0766).

The pathway described above: Metabolic pathways - Pseudomonas sp. CCOS 191
KEGG pathway psec01100
